907262.3 (emmamglass/Gardnerella_Pangenome): Galactose metabolism
Organism: Gardnerella vaginalis 41V
16 reactions and 18 genes.
The model file names no subsystems; reactions are grouped by the subsystem or pathway that their identifiers have in BiGG, VMH, KEGG or MetaCyc, so a group may be only a fragment of its pathway.
The model names genes by KEGG entries, such as con:TQ29_09885. These are probably homologs, not this organism's own genes.

- UDP-glucose <=> UDP-galactose in the cytosol. 4-epimerase (EC 5.1.3.2), encoded by con:TQ29_09885 or gvg:HMPREF0421_21174.
- UDP-galactose <=> UDP-D-galacto-1,4-furanose in the cytosol. UDP-D-galactopyranose furanomutase (EC 5.4.99.9), encoded by gvg:HMPREF0421_20414 or lacy:A4V08_23345.
- D-Galactose 1-phosphate + UDP-glucose <=> UDP-galactose + Glucose-1-phosphate in the cytosol. UDPglucose:alpha-D-galactose-1-phosphate uridylyltransferase (EC 2.7.7.12), encoded by gvg:HMPREF0421_21183 or gvg:HMPREF0421_21097.
- H2O => beta D-Galactose in the cytosol. Galactan Galactohydrolase (EC 3.2.1.145, 3.2.1.23), encoded by tit:Thit_0052 or alus:STSP2_02529 or gvg:HMPREF0421_20100 or arh:AHiyo8_44430 or nao:Y958_30200.
- beta-Lactose + H2O <=> beta D-Galactose + ALPHA-D-GLUCOSE in the cytosol. Lactose galactohydrolase (EC 3.2.1.108), encoded by tit:Thit_0052 or alus:STSP2_02529 or gvg:HMPREF0421_20100 or nao:Y958_30200.
- Sucrose + H2O <=> D-Fructose + ALPHA-D-GLUCOSE in the cytosol. Sucrose Alpha-Glucohydrolase (EC 3.2.1.10, 3.2.1.20, 3.2.1.26), encoded by gwc:GWCH70_0704 or bfr:BF1397 or ane:AN27039_2097 or gvg:HMPREF0421_20204.
- Melibiose + H2O <=> alpha-D-Galactose + ALPHA-D-GLUCOSE in the cytosol. Melibiose Galactohydrolase (EC 3.2.1.22), encoded by bcor:BCOR_0138.
- Melitose + H2O <=> Sucrose + alpha-D-Galactose in the cytosol. R06070 (EC 3.2.1.-, 3.2.1.22), encoded by bcor:BCOR_0138.
- Stachyose + H2O <=> Melitose + alpha-D-Galactose in the cytosol. R03634 (EC 3.2.1.22), encoded by bcor:BCOR_0138.
- Manninotriose + H2O <=> Galactose + Melibiose in the cytosol. Manninotriose Galactohydrolase (EC 3.2.1.22), encoded by bcor:BCOR_0138.
- Galactosylglycerol + H2O <=> Glycerol + Galactose in the cytosol. Galactosylglycerol Galactohydrolase (EC 3.2.1.22), encoded by bcor:BCOR_0138.
- Melibiitol + H2O <=> Sorbitol + Galactose in the cytosol. Melibiitol Galactohydrolase (EC 3.2.1.22), encoded by bcor:BCOR_0138.
- Epimelibiose + H2O <=> D-Mannose + Galactose in the cytosol. Epimelibiose Galactohydrolase (EC 3.2.1.22), encoded by bcor:BCOR_0138.
- Galactinol + H2O <=> Galactose + L-Inositol in the cytosol. 3-O-Alpha-D-Galactosyl-1D-Myo-Inositol Galactohydrolase (EC 3.2.1.22), encoded by bcor:BCOR_0138.
- ATP + Galactose <=> ADP + H+ + D-Galactose 1-phosphate in the cytosol. ATP:D-galactose 1-phosphotransferase (EC 2.7.1.6), encoded by gvg:HMPREF0421_21182.
- beta-Lactose + Protein N-pros-phosphohistidine <=> Lactose-6-phosphate + Protein histidine in the cytosol. Protein-N(pai)-phosphohistidine:sugar N(pai)-phosphotransferase (EC 2.7.1.69), encoded by erm:EYR00_14535.

Genes: con:TQ29_09885, gvg:HMPREF0421_21174, gwc:GWCH70_0704, bfr:BF1397, ane:AN27039_2097, gvg:HMPREF0421_20204, gvg:HMPREF0421_20414, lacy:A4V08_23345, tit:Thit_0052, alus:STSP2_02529, gvg:HMPREF0421_20100, arh:AHiyo8_44430, nao:Y958_30200, gvg:HMPREF0421_21183, gvg:HMPREF0421_21097, bcor:BCOR_0138, gvg:HMPREF0421_21182, erm:EYR00_14535